B_producta (DriesClose/Validation-PaRMMoSaHN): 1,3-propanediol biosynthesis (engineered)
Organism: an organism or community that the file does not name
28 reactions and 12 genes.

reaction | equation | compartment | EC | gene rule | PMID
ATP:D-glucose 6-phosphotransferase | D-Glucose + ATP -> H+ + ADP + D-glucose-6-phosphate | cytosol | 2.7.1.1, 2.7.1.2 | OCPOBL_00040 or OCPOBL_02520 | -
D-glucose-6-phosphate aldose-ketose-isomerase | D-glucose-6-phosphate <-> D-fructose-6-phosphate | cytosol | 5.3.1.9 | OCPOBL_16605 or OCPOBL_20340 | -
ATP:D-fructose-6-phosphate 1-phosphotransferase | ATP + D-fructose-6-phosphate -> H+ + ADP + D-fructose-1,6-bisphosphate | cytosol | 2.7.1.11 | OCPOBL_20370 or OCPOBL_22900 | -
D-fructose-1,6-bisphosphate D-glyceraldehyde-3-phosphate-lyase (glycerone-phosphate-forming) | D-fructose-1,6-bisphosphate <-> Glycerone-phosphate + Glyceraldehyde3-phosphate | cytosol | 4.1.2.13, 4.1.2.7 | OCPOBL_10280 or OCPOBL_11125 or OCPOBL_14685 or OCPOBL_21585 | -
sn-Glycerol-3-phosphate:NAD+ 2-oxidoreductase | H+ + NADH + Glycerone-phosphate -> NAD + Glycerol-3-phosphate | cytosol | 1.1.1.8 | OCPOBL_05485 | -
Sedoheptulose 1,7-bisphosphate D-glyceraldehyde-3-phosphate-lyase | Sedoheptulose 1,7-bisphosphate <-> Glycerone-phosphate + D-Erythrose4-phosphate | cytosol | 4.1.2.13, 4.1.2.7 | OCPOBL_10280 or OCPOBL_11125 or OCPOBL_14685 or OCPOBL_21585 | -
D-Fructose 1-phosphate D-glyceraldehyde-3-phosphate-lyase | D-fructose-1-phosphate <-> Glycerone-phosphate + D-Glyceraldehyde | cytosol | 4.1.2.13, 4.1.2.7 | OCPOBL_10280 or OCPOBL_11125 or OCPOBL_14685 or OCPOBL_21585 | -
beta-D-fructose-1,6-bisphosphate D-glyceraldehyde-3-phosphate-lyase (glycerone-phosphate-forming) | 1,6-di-O-phosphonato-beta-D-fructofuranose <-> Glycerone-phosphate + Glyceraldehyde3-phosphate | cytosol | 4.1.2.13, 4.1.2.7 | OCPOBL_10280 or OCPOBL_11125 or OCPOBL_14685 or OCPOBL_21585 | -
CTP:D-fructose-6-phosphate 1-phosphotransferase | CTP + D-fructose-6-phosphate -> H+ + CDP + D-fructose-1,6-bisphosphate | cytosol | 2.7.1.11 | OCPOBL_20370 or OCPOBL_22900 | -
UTP:D-fructose-6-phosphate 1-phosphotransferase | UTP + D-fructose-6-phosphate -> H+ + UDP + D-fructose-1,6-bisphosphate | cytosol | 2.7.1.11 | OCPOBL_20370 or OCPOBL_22900 | -
ITP:D-fructose-6-phosphate 1-phosphotransferase | ITP + D-fructose-6-phosphate -> H+ + IDP + D-fructose-1,6-bisphosphate | cytosol | 2.7.1.11 | OCPOBL_20370 or OCPOBL_22900 | -
beta-D-Glucose 6-phosphate ketol-isomerase | beta-D-Glucose 6-phosphate <-> D-fructose-6-phosphate | cytosol | 5.3.1.9 | OCPOBL_16605 or OCPOBL_20340 | -
alpha-D-Glucose 6-phosphate ketol-isomerase | D-glucose-6-phosphate <-> beta-D-Glucose 6-phosphate | cytosol | 5.3.1.9 | OCPOBL_16605 or OCPOBL_20340 | -
ATP:beta-D-glucose 6-phosphotransferase | beta-D-Glucose + ATP -> H+ + ADP + beta-D-Glucose 6-phosphate | cytosol | 2.7.1.1, 2.7.1.2 | OCPOBL_00040 or OCPOBL_02520 | -
ATP:Sedoheptulose 7-phosphate 1-phosphotransferase | ATP + Sedoheptulose7-phosphate -> H+ + ADP + Sedoheptulose 1,7-bisphosphate | cytosol | 2.7.1.11 | OCPOBL_20370 or OCPOBL_22900 | -
CTP:Sedoheptulose 7-phosphate 1-phosphotransferase | CTP + Sedoheptulose7-phosphate -> H+ + CDP + Sedoheptulose 1,7-bisphosphate | cytosol | 2.7.1.11 | OCPOBL_20370 or OCPOBL_22900 | -
UTP:Sedoheptulose 7-phosphate 1-phosphotransferase | UTP + Sedoheptulose7-phosphate -> H+ + UDP + Sedoheptulose 1,7-bisphosphate | cytosol | 2.7.1.11 | OCPOBL_20370 or OCPOBL_22900 | -
ITP:Sedoheptulose 7-phosphate 1-phosphotransferase | ITP + Sedoheptulose7-phosphate -> H+ + IDP + Sedoheptulose 1,7-bisphosphate | cytosol | 2.7.1.11 | OCPOBL_20370 or OCPOBL_22900 | -
ATP:D-tagatose-6-phosphate 1-phosphotransferase | ATP + D-Tagatose 6-phosphate -> H+ + ADP + D-Tagatose 1,6-biphosphate | cytosol | 2.7.1.11 | OCPOBL_17685 or OCPOBL_20370 or OCPOBL_22900 | -
CTP:D-Tagatose 6-phosphate 1-phosphotransferase | CTP + D-Tagatose 6-phosphate -> H+ + CDP + D-Tagatose 1,6-biphosphate | cytosol | 2.7.1.11 | OCPOBL_20370 or OCPOBL_22900 | -
UTP:D-Tagatose 6-phosphate 1-phosphotransferase | UTP + D-Tagatose 6-phosphate -> H+ + UDP + D-Tagatose 1,6-biphosphate | cytosol | 2.7.1.11 | OCPOBL_20370 or OCPOBL_22900 | -
ITP:D-Tagatose 6-phosphate 1-phosphotransferase | ITP + D-Tagatose 6-phosphate -> H+ + IDP + D-Tagatose 1,6-biphosphate | cytosol | 2.7.1.11 | OCPOBL_20370 or OCPOBL_22900 | -
ATP:alpha-D-glucose 6-phosphotransferase | ATP + ALPHA-D-GLUCOSE -> H+ + ADP + 6-O-phosphonato-alpha-D-glucopyranose | cytosol | 2.7.1.1, 2.7.1.2 | OCPOBL_00040 or OCPOBL_02520 | -
alpha-D-Glucose 6-phosphate ketol-isomerase | 6-O-phosphonato-alpha-D-glucopyranose <-> 6-O-phosphonato-beta-D-fructofuranose | cytosol | 5.3.1.9 | OCPOBL_16605 or OCPOBL_20340 | -
CTP:D-fructose-6-phosphate 1-phosphotransferase | CTP + 6-O-phosphonato-beta-D-fructofuranose -> H+ + CDP + 1,6-di-O-phosphonato-beta-D-fructofuranose | cytosol | 2.7.1.11 | OCPOBL_20370 or OCPOBL_22900 | -
UTP:D-fructose-6-phosphate 1-phosphotransferase | UTP + 6-O-phosphonato-beta-D-fructofuranose -> H+ + UDP + 1,6-di-O-phosphonato-beta-D-fructofuranose | cytosol | 2.7.1.11 | OCPOBL_20370 or OCPOBL_22900 | -
ITP:D-fructose-6-phosphate 1-phosphotransferase | ITP + 6-O-phosphonato-beta-D-fructofuranose -> H+ + IDP + 1,6-di-O-phosphonato-beta-D-fructofuranose | cytosol | 2.7.1.11 | OCPOBL_20370 or OCPOBL_22900 | -
ATP:D-fructose-6-phosphate 1-phosphotransferase | ATP + 6-O-phosphonato-beta-D-fructofuranose -> H+ + ADP + 1,6-di-O-phosphonato-beta-D-fructofuranose | cytosol | 2.7.1.11 | OCPOBL_20370 or OCPOBL_22900 | -